33010.11 (emmamglass/PATHGENN): Vitamin B6 metabolism
Organism: Cutibacterium avidum
8 reactions and 7 genes.
The model file names no subsystems; reactions are grouped by the subsystem or pathway that their identifiers have in BiGG, VMH, KEGG or MetaCyc, so a group may be only a fragment of its pathway.
Gene identifiers with a prefix, such as pra:PALO_02385, appear to be sequence matches in KEGG and can belong to other species.

reaction | equation | compartment | EC | gene rule | PMID
2.7.1.35 (Plastidal) | Pyridoxol + ATP <-> Pyridoxine phosphate + ADP + H+ | cytosol | 2.7.1.-, 2.7.1.35 | pra:PALO_02385 | -
2.7.1.35 (Plastidal) | PM + ATP <-> Pyridoxamine phosphate + ADP + H+ | cytosol | 2.7.1.35 | pra:PALO_02385 | -
O-Phospho-4-hydroxy-L-threonine phospho-lyase (adding water) | 4-(Phosphonooxy)-threonine + H2O -> 4-Hydroxy-L-threonine + Phosphate | cytosol | 4.2.3.1 | mchi:AN480_09460 or pra:PALO_04670 | -
PYRIDOXINE-4-DEHYDROGENASE-RXN | NADP + Pyridoxol <-> NADPH + H+ + Pyridoxal | cytosol | 1.1.1.65 | pra:PALO_08005 or thg:TCELL_1034 | -
Rxnbwi-11.D | Pyridoxal + ATP <-> Pyridoxal phosphate + ADP + H+ | cytosol | 2.7.1.35 | pra:PALO_02385 | -
O-Phospho-4-hydroxy-L-threonine:2-oxoglutarate aminotransferase | 4-(Phosphonooxy)-threonine + 2-Oxoglutarate <-> 2-Oxo-3-hydroxy-4-phosphobutanoate + L-Glutamate | cytosol | 2.6.1.52 | pra:PALO_08340 | -
NAD-dependent threonine 4-phosphate dehydrogenase | NAD + 4-(Phosphonooxy)-threonine <-> 2-Amino-3-oxo-4-phosphonooxybutyrate + NADH + H+ | cytosol | 1.1.1.262 | rhj:HZY79_12550 | -
rxn05116 | H+ + 2-Amino-3-oxo-4-phosphonooxybutyrate -> 3-Amino-2-oxopropyl phosphate + CO2 | cytosol | - | rhj:HZY79_12550 | -

Genes: pra:PALO_02385, mchi:AN480_09460, pra:PALO_04670, pra:PALO_08005, thg:TCELL_1034, pra:PALO_08340, rhj:HZY79_12550